A KEGG organism pathway
Organism: Enterobacter ludwigii EN-119 (Prokaryotes > Bacteria > Enterobacteria > Enterobacter)
Derived from the reference map by orthology, which does not show that the pathway is active here.

## Genes
BH714_10140: flagellin [K02406]
BH714_10485: flagellin [K02406]
BH714_02865: ferrous iron transporter B [K07345]
BH714_02880: ferrous iron transporter B [K07345]
BH714_05565: ferrous iron transporter B [K07345]
BH714_05580: fimbrial protein [K07345]
BH714_14260: hypothetical protein [K07345]

Name of this pathway: Shigellosis - Enterobacter ludwigii EN-119
KEGG pathway elg05131
Class: Human Diseases > Infectious disease: bacterial
